# Pathogenic Escherichia coli infection - Salmonella enterica subsp. enterica serovar Enteritidis EC20090135
KEGG pathway sena05130
Organism: Salmonella enterica subsp. enterica serovar Enteritidis EC20090135 (Prokaryotes > Bacteria > Enterobacteria > Salmonella)
Projected from a reference pathway through KEGG orthologs, so not all of it need apply to this organism.
Class: Human Diseases > Infectious disease: bacterial

Enteropathogenic E. coli (EPEC) and enterohemorrhagic E. coli (EHEC) are closely related pathogenic strains of Escherichia coli. The hallmark of EPEC/EHEC infections is induction of attaching and effacing (A/E) lesions that damage intestinal epithelial cells. The capacity to form A/E lesions is encoded mainly by the locus of enterocyte effacement (LEE) pathogenicity island. Tir, Map, EspF, EspG are known LEE-encoded effector proteins secreted via the type III secretion system, which is also LEE-encoded, into the host cell. EPEC and EHEC Tir's link the extracellular bacterium to the cell cytoskeleton. Map and EspF are involved in mitochondrion membrane permeabilization. EspG interacts with tubulins and stimulates microtubule destabilization. LEE-encoded adhesin or intimin (Eae) is exported via the general secretory pathway to the periplasm, where it is inserted into the outer membrane. In addition to Tir, two potential host cell-carried intimin receptors, beta1 integrin (ITGB1) and nucleolin (NCL), have so far been identified. The distinguishing feature of EHEC is the elaboration of Shiga-like toxin (Stx). Stx cleaves ribosomal RNA, thereby disrupting protein synthesis and killing the intoxicated epithelial or endothelial cells.

Genes:
- AU38_09125: glyceraldehyde-3-phosphate dehydrogenase [K00134; EC 1.2.1.12]
- AU38_08495: type III secretion system needle protein SsaG [K03221]
- AU38_13785: type III secretion system protein PrgI [K03221]
- AU38_13780: type III secretion system protein PrgJ [K22487]
